Glycolysis / Gluconeogenesis in Bacillus cereus ATCC 14579
Subsystem of EMBL GEMs Bacillus cereus ATCC 14579, a genome-scale metabolic model of Bacillus cereus ATCC 14579. It holds 20 reactions and 32 genes.
The model file names no subsystems; reactions are grouped by the subsystem or pathway that their identifiers have in BiGG, VMH, KEGG or MetaCyc, so a group may be only a fragment of its pathway.

- Ethanol + Nicotinamide adenine dinucleotide phosphate <=> Acetaldehyde + H+ + Nicotinamide adenine dinucleotide phosphate - reduced in the cytosol. Alcohol dehydrogenase (ethanol, NADP) (EC 1.1.1.1, 1.1.1.184, 1.1.1.2), encoded by NP_832835.1 or NP_833446.1.
- D-Glycerate 2-phosphate <=> H2O + Phosphoenolpyruvate in the cytosol. Enolase (EC 4.2.1.11), encoded by NP_834803.1.
- ADP + H+ + Phosphoenolpyruvate => ATP + Pyruvate in the cytosol. Pyruvate kinase (EC 2.7.1.40), encoded by NP_833062.1 or NP_834305.1.
- L-Lactate + Nicotinamide adenine dinucleotide <=> H+ + Nicotinamide adenine dinucleotide - reduced + Pyruvate in the cytosol. L-lactate dehydrogenase (EC 1.1.1.27), encoded by NP_831694.1 or NP_834568.1.
- Coenzyme A + Nicotinamide adenine dinucleotide + Pyruvate => Acetyl-CoA + CO2 + Nicotinamide adenine dinucleotide - reduced in the cytosol. Pyruvate dehydrogenase (EC 2.3.1.12), encoded by NP_833689.1 and NP_833690.1 and NP_833691.1 and NP_833692.1.
- ATP + H2O + Pyruvate => AMP + 2 H+ + Phosphoenolpyruvate + Phosphate in the cytosol. Phosphoenolpyruvate synthase (EC 2.7.9.2), encoded by NP_832830.1.
- Nicotinamide adenine dinucleotide + Dihydrolipolprotein => H+ + Nicotinamide adenine dinucleotide - reduced + Lipoylprotein in the cytosol. Glycine-cleavage complex (EC 1.8.1.4), no gene assigned.
- D-Glycerate 2-phosphate <=> 3-Phospho-D-glycerate in the cytosol. Phosphoglycerate mutase (EC 5.4.2.12), encoded by NP_831797.1 or NP_831827.1 or NP_832129.1 or NP_832197.1 or NP_833212.1.
- 3-Phospho-D-glycerate + ATP <=> 3-Phospho-D-glyceroyl phosphate + ADP in the cytosol. Phosphoglycerate kinase (EC 2.7.2.3), no gene assigned.
- Glyceraldehyde 3-phosphate + Nicotinamide adenine dinucleotide + Phosphate <=> 3-Phospho-D-glyceroyl phosphate + H+ + Nicotinamide adenine dinucleotide - reduced in the cytosol. Glyceraldehyde-3-phosphate dehydrogenase (EC 1.2.1.59), encoded by NP_834805.1.
- 3-Phospho-D-glyceroyl phosphate + H+ + Nicotinamide adenine dinucleotide phosphate - reduced => Glyceraldehyde 3-phosphate + Nicotinamide adenine dinucleotide phosphate + Phosphate in the cytosol. Glyceraldehyde-3-phosphate dehydrogenase (NAD(P)+) (phosphorylating) (EC 1.2.1.59), encoded by NP_834289.1.
- D-Fructose 1,6-bisphosphate <=> Dihydroxyacetone phosphate + Glyceraldehyde 3-phosphate in the cytosol. Fructose-bisphosphate aldolase (EC 4.1.2.13), encoded by NP_832714.1 or NP_834997.1.
- D-Fructose 1,6-bisphosphate + H2O => D-Fructose 6-phosphate + Phosphate in the cytosol. Fructose-bisphosphatase (EC 3.1.3.11), encoded by NP_834995.1.
- ATP + D-Fructose 6-phosphate => ADP + D-Fructose 1,6-bisphosphate + H+ in the cytosol. Phosphofructokinase (EC 2.7.1.11), encoded by NP_834306.1.
- D-Glucose 6-phosphate <=> D-Fructose 6-phosphate in the cytosol. Glucose-6-phosphate isomerase (EC 5.3.1.9), encoded by NP_834571.1.
- D-Glucose 6-phosphate + H2O => D-Glucose + Phosphate in the cytosol. Glucose-6-phosphate phosphatase (EC 3.1.3.9), encoded by NP_830114.1 or NP_833770.1.
- ATP + D-Glucose => ADP + D-Glucose 6-phosphate + H+ in the cytosol. Hexokinase (D-glucose:ATP) (EC 2.7.1.2), encoded by NP_830280.1 or NP_833974.1.
- Glycogen + Phosphate => D-Glucose 1-phosphate in the cytosol. Glycogen phosphorylase, encoded by NP_834562.1.
- ATP + D-Glucose 1-phosphate + H+ => ADPglucose + Diphosphate in the cytosol. Glucose-1-phosphate adenylyltransferase (EC 2.7.7.27), encoded by NP_834564.1.
- ADPglucose => ADP + Glycogen + H+ in the cytosol. Glycogen synthase (ADPGlc) (EC 2.4.1.21), encoded by NP_831314.1 or NP_834563.1.